plastidial_model_duplicated_restricted_media_noATP_UB_5_21d_sbicolor_thylakoid (samseaver/omic_amn_mm): One carbon pool by folate
Organism: an organism or community that the file does not name
8 reactions.
The model file names no subsystems; reactions are grouped by the subsystem or pathway that their identifiers have in BiGG, VMH, KEGG or MetaCyc, so a group may be only a fragment of its pathway.

- NADP + 5-10-Methylenetetrahydrofolate -> 5-10-Methenyltetrahydrofolate + NADPH in the d0. 5,10-methylenetetrahydrofolate:NADP+ oxidoreductase (EC 1.5.1.5), no gene assigned.
- H2O + 5-10-Methenyltetrahydrofolate -> 10-Formyltetrahydrofolate + H+ in the d0. 5,10-Methenyltetrahydrofolate 5-hydrolase(decyclizing) (EC 3.5.4.9), no gene assigned.
- 10-Formyltetrahydrofolate + H+ -> H2O + 5-10-Methenyltetrahydrofolate in the d0. 5,10-Methenyltetrahydrofolate 5-hydrolase(decyclizing) (EC 3.5.4.9), no gene assigned.
- H2O + 5-10-Methenyltetrahydrofolate -> 5-Formyltetrahydrofolate + H+ in the d0. S-Aminomethyldihydrolipoylprotein:(6S)-tetrahydrofolate (EC 2.1.2.10), no gene assigned.
- 5-Formyltetrahydrofolate + H+ -> H2O + 5-10-Methenyltetrahydrofolate in the d0. S-Aminomethyldihydrolipoylprotein:(6S)-tetrahydrofolate (EC 2.1.2.10), no gene assigned.
- 5-10-Methenyltetrahydrofolate + NADPH -> NADP + 5-10-Methylenetetrahydrofolate in the d0. 5,10-methylenetetrahydrofolate:NADP+ oxidoreductase (EC 1.5.1.5), no gene assigned.
- NAD + 5-Methyltetrahydrofolate -> NADH + 5-10-Methylenetetrahydrofolate + H+ in the cytosol. 5-methyltetrahydrofolate:NAD+ oxidoreductase (EC 1.5.1.20), no gene assigned.
- NADH + 5-10-Methylenetetrahydrofolate + H+ -> NAD + 5-Methyltetrahydrofolate in the cytosol. 5-methyltetrahydrofolate:NAD+ oxidoreductase (EC 1.5.1.20), no gene assigned.